albaflavenone biosynthesis in an organism or community that the file does not name
Subsystem of Generated from BioCyc Pathway/Genome Database (bernardnguyen/RetSynth), a genome-scale metabolic model of an organism or community that the file does not name. It holds 5 reactions and 2 genes.

1. rxn07621 (RXN-9349), EC 4.2.3.37
   (2E,6E)-farnesyl diphosphate => (+)-epi-isozizaene + diphosphate  (CCO-CYTOSOL)
   Genes: G-10611

2. (+)-epi-isozizaene,NADPH:oxygen oxidoreductase (5-hydroxylating) (RXN-9351)
   (+)-epi-isozizaene + oxygen + NADPH + H+ => (5R)-albaflavenol + H2O + NADP+  (CCO-CYTOSOL)
   Genes: G-10612

3. (+)-epi-isozizaene,NADPH:oxygen oxidoreductase (5-hydroxylating) (RXN-9353)
   (5R)-albaflavenol + oxygen + NADPH + H+ => albaflavenone + 2 H2O + NADP+  (CCO-CYTOSOL)
   Genes: G-10612

4. (+)-epi-isozizaene,NADPH:oxygen oxidoreductase (5-hydroxylating) (RXN-9350)
   (+)-epi-isozizaene + oxygen + NADPH + H+ => (5S)-albaflavenol + H2O + NADP+  (CCO-CYTOSOL)
   Genes: G-10612

5. (+)-epi-isozizaene,NADPH:oxygen oxidoreductase (5-hydroxylating) (RXN-9352)
   (5S)-albaflavenol + oxygen + NADPH + H+ => albaflavenone + 2 H2O + NADP+  (CCO-CYTOSOL)
   Genes: G-10612

Genes: G-10612, G-10611